One subsystem of AGORA 1.03 Clostridium sp. SY8519, a genome-scale metabolic model of Clostridium sp. SY8519: 15 reactions and 11 genes.

- L-aspartate(1-) + H2O + O2 => Hydrogen peroxide + Ammonium + Oxaloacetate in the cytosol. L-aspartate oxidase (EC 1.4.3.16, 1.4.3.2), encoded by 1042156.7.peg.1308.
- L-aspartate(1-) + Fumarate => H+ + Iminoaspartate + Succinate in the cytosol. L-aspartate oxidase (EC 1.5.99), no gene assigned.
- Dihydroxyacetone phosphate + Iminoaspartate => 2 H2O + phosphate + quinolinate(2-) in the cytosol. quinolinate synthase (EC 2.5.1.72), encoded by 1042156.7.peg.1307.
- 2 H+ + 5-Phospho-alpha-D-ribose 1-diphosphate + quinolinate(2-) => CO2 + Nicotinate D-ribonucleotide + Diphosphate in the cytosol. Nicotinate-Nucleotide Diphosphorylase (Carboxylating) (EC 2.4.2.19), encoded by 1042156.7.peg.1309.
- ATP + H+ + Nicotinate D-ribonucleotide => Deamino-NAD+ + Diphosphate in the cytosol. Nicotinate-Nucleotide Adenylyltransferase (EC 2.7.7.1, 2.7.7.18), encoded by 1042156.7.peg.2393.
- ATP + Deamino-NAD+ + Ammonium => AMP + H+ + NAD+ + Diphosphate in the cytosol. NAD synthase (nh3) (EC 6.3.1.5, 6.3.5.1), encoded by 1042156.7.peg.2257.
- ATP + Deamino-NAD+ + L-glutamine + H2O => AMP + L-glutamate(1-) + H+ + NAD+ + Diphosphate in the cytosol. NAD Synthase (Glutamine-Hydrolysing) (EC 6.3.5.1), encoded by 1042156.7.peg.2257.
- 5,6-Dimethylbenzimidazole + Nicotinate D-ribonucleotide => N1-(5-Phospho-alpha-D-ribosyl)-5,6-dimethylbenzimidazole + H+ + Nicotinate in the cytosol. Nicotinate-nucleotide dimethylbenzimidazole phosphoribosyltransferase (EC 2.4.2.21), encoded by 1042156.7.peg.1300.
- H+ + Nicotinate + 5-Phospho-alpha-D-ribose 1-diphosphate => Nicotinate D-ribonucleotide + Diphosphate in the cytosol. NAPRTase (EC 2.4.2.11), encoded by 1042156.7.peg.553.
- H+ + Nicotinate + alpha-D-Ribose 1-phosphate <=> Nicotinate D-ribonucleoside + phosphate in the cytosol. nucleotide phosphatase (EC 2.4.2.1), encoded by 1042156.7.peg.2587 or 1042156.7.peg.1120.
- L-aspartate(1-) + O2 => Hydrogen peroxide + H+ + Iminoaspartate in the cytosol. L-aspartate oxidase (EC 1.4.3.16), encoded by 1042156.7.peg.1308.
- ATP + NAD+ => ADP + H+ + NADP+ in the cytosol. NAD Kinase (EC 2.7.1.23), encoded by 1042156.7.peg.2549.
- dTTP + NAD+ => dTDP + H+ + NADP+ in the cytosol. NAD kinase (dTTP) (EC 2.7.1.23), encoded by 1042156.7.peg.2549.
- phosphate + N-Ribosylnicotinamide <=> H+ + Nicotinamide + alpha-D-Ribose 1-phosphate in the cytosol. Purine-Nucleoside Phosphorylase (EC 2.4.2, 2.4.2.1), encoded by 1042156.7.peg.2587 or 1042156.7.peg.1120.
- H2O + Nicotinamide => Nicotinate + Ammonium in the cytosol. nicotinamidase (EC 3.5.1.19), encoded by 1042156.7.peg.2049.

Subsystem: NAD metabolism